MetaCyc:glyoxylate cycle in an organism or community that the file does not name
Subsystem of Model Exported from COBRA Toolbox (emilpaulitz/PCM), a genome-scale metabolic model of an organism or community that the file does not name. It holds 3 reactions and 13 genes.

reaction | equation | compartment | EC | gene rule | PMID
(S)-malate:NAD+ oxidoreductase | Nicotinamide adenine dinucleotide + Malate <=> Nicotinamide adenine dinucleotide - reduced + Oxaloacetate + H+, proton | chloroplast | 1.1.1.37 | LOC109819463 or LOC109832557 or lcl_NC_033796.1_prot_XP_020255488.1_23 or lcl_NC_033796.1_prot_XP_020255489.1_24 or lcl_NC_033801.1_prot_XP_020240792.1_2762 | -
acetyl-CoA:oxaloacetate C-acetyltransferase (thioester-hydrolysing) | H2O, water + [FA0705] CoA 2:0 [Acetyl coenzyme A] + Oxaloacetate => Coenzyme A + H+, proton + Citrate | chloroplast | 2.3.3.1, 2.3.3.3, 2.3.3.5, 2.3.3.16 | lcl_NC_033795.1_prot_XP_020252553.1_205 or lcl_NC_033795.1_prot_XP_020252554.1_206 or lcl_NC_033801.1_prot_XP_020241905.1_4113 | -
citrate hydro-lyase (cis-aconitate-forming) | Citrate <=> H2O, water + cis-Aconitate | chloroplast | 4.2.1.3 | LOC109850513 or lcl_NC_033797.1_prot_XP_020261679.1_2734 or lcl_NC_033800.1_prot_XP_020276119.1_4506 or lcl_NC_033800.1_prot_XP_020276120.1_4508 or lcl_NC_033800.1_prot_XP_020276122.1_4507 | -

Genes: LOC109819463, LOC109832557, lcl_NC_033796.1_prot_XP_020255488.1_23, lcl_NC_033796.1_prot_XP_020255489.1_24, lcl_NC_033801.1_prot_XP_020240792.1_2762, lcl_NC_033795.1_prot_XP_020252553.1_205, lcl_NC_033795.1_prot_XP_020252554.1_206, lcl_NC_033801.1_prot_XP_020241905.1_4113, LOC109850513, lcl_NC_033797.1_prot_XP_020261679.1_2734, lcl_NC_033800.1_prot_XP_020276119.1_4506, lcl_NC_033800.1_prot_XP_020276120.1_4508, lcl_NC_033800.1_prot_XP_020276122.1_4507